One subsystem of AGORA2 Clostridium difficile R20291, a genome-scale metabolic model of Clostridium difficile R20291, version 2.01: 12 reactions and 8 genes.

1. Formate Dehydrogenase, EC 1.2.1.2
   Formate + NAD+ → CO2 + NADH  (cytosol)
   Genes: 645463.20.peg.764 or 645463.20.peg.3419

2. Glycolaldehyde Dehydrogenase, EC 1.2.1.21
   glycolaldehyde + H2O + NAD+ → glycolate + 2 H+ + NADH  (cytosol)

3. Glycolate dehydrogenase (NAD), EC 1.1.1.26
   glycolate + NAD+ ⇌ glyoxylate + H+ + NADH  (cytosol)

4. Glyoxylate Oxidase
   glyoxylate + H2O + NAD+ → 2 H+ + NADH + oxalate(2-)  (cytosol)
   Genes: 645463.20.peg.2287

5. Glycolate oxidase, EC 1.1.3.15
   glycolate + O2 → glyoxylate + Hydrogen peroxide  (cytosol)
   Genes: 645463.20.peg.1086

6. Glycolate oxidase, EC 1.1.3.15
   glycolate + Ubiquinone-8 → glyoxylate + Ubiquinol-8  (cytosol)
   Genes: 645463.20.peg.1086

7. Glycolate oxidase, EC 1.1.3.15
   glycolate + Menaquinone 8 → glyoxylate + Menaquinol 8  (cytosol)
   Genes: 645463.20.peg.1086

8. Glycolate oxidase, EC 1.1.3.15
   2-Demethylmenaquinone 8 + glycolate → 2-Demethylmenaquinol 8 + glyoxylate  (cytosol)
   Genes: 645463.20.peg.1086

9. Phosphoglycolate Phosphatase, EC 3.1.3.18
   2-phosphonatoglycolate(3-) + H2O → glycolate + phosphate  (cytosol)
   Genes: 645463.20.peg.3702

10. L(+)-tartrate dehydratase, EC 4.2.1.32
   L-tartrate → H2O + Oxaloacetate  (cytosol)
   Genes: 645463.20.peg.928 or 645463.20.peg.927

11. tartronate semialdehyde reductase irreversible
   2-Hydroxy-3-oxopropanoate + H+ + NADH → D-glycerate + NAD+  (cytosol)
   Genes: 645463.20.peg.2898

12. tartronate semialdehyde reductase, NADP, EC 1.1.1.60
   2-Hydroxy-3-oxopropanoate + H+ + NADPH ⇌ D-glycerate + NADP+  (cytosol)
   Genes: 645463.20.peg.2898

Subsystem: Glyoxylate and dicarboxylate metabolism